One subsystem of Ecoli_iAF1260.glc.l3 (cnapy-org/metabolic-pathway-maps), a genome-scale metabolic model of an organism or community that the file does not name: 8 reactions.
The model file names no subsystems; reactions are grouped by the subsystem or pathway that their identifiers have in BiGG, VMH, KEGG or MetaCyc, so a group may be only a fragment of its pathway.

1. inorganic triphosphatase, EC 3.6.1.25
   H2O + Inorganic triphosphate => H+ + Phosphate + Diphosphate  (cytosol)

2. inorganic diphosphatase, EC 3.6.1.1
   H2O + Diphosphate => H+ + 2 Phosphate  (cytosol)

3. Isocitrate lyase, EC 4.1.3.1
   Isocitrate => Glyoxylate + Succinate  (cytosol)

4. malate synthase, EC 2.3.3.9
   Acetyl-CoA + Glyoxylate + H2O => Coenzyme A + H+ + L-Malate  (cytosol)

5. malic enzyme (NAD), EC 1.1.1.38, 1.1.1.39
   L-Malate + Nicotinamide adenine dinucleotide => CO2 + Nicotinamide adenine dinucleotide - reduced + Pyruvate  (cytosol)

6. malic enzyme (NADP), EC 1.1.1.40
   L-Malate + Nicotinamide adenine dinucleotide phosphate => CO2 + Nicotinamide adenine dinucleotide phosphate - reduced + Pyruvate  (cytosol)

7. phosphoenolpyruvate carboxylase, EC 4.1.1.31
   CO2 + H2O + Phosphoenolpyruvate => H+ + Oxaloacetate + Phosphate  (cytosol)

8. phosphoenolpyruvate carboxykinase, EC 4.1.1.49
   ATP + Oxaloacetate => ADP + CO2 + Phosphoenolpyruvate  (cytosol)

Subsystem: Anaplerotic Reactions